One subsystem of Lactobacillus plantarum subsp. plantarum strain CGMCC 1.557 (Tjmoutinho/Lactobacillus), a genome-scale metabolic model of Lactiplantibacillus plantarum subsp. plantarum: 3 reactions and 3 genes.
The model file names no subsystems; reactions are grouped by the subsystem or pathway that their identifiers have in BiGG, VMH, KEGG or MetaCyc, so a group may be only a fragment of its pathway.

1. glutamate racemase, EC 5.1.1.3
   L-Glutamate ⇌ D-Glutamate  (cytosol)
   Genes: 337330_._9_._peg_._1489 or 337330_._9_._peg_._1409

2. UDP-N-acetylmuramoyl-L-alanine:D-glutamate ligase(ADP-forming), EC 6.3.2.9
   ATP + D-Glutamate + UDP-N-acetylmuramoyl-L-alanine → ADP + Phosphate + H+ + UDP-N-acetylmuramoyl-L-alanyl-D-glutamate  (cytosol)
   Genes: 337330_._9_._peg_._1424

3. UDP-N-acetylmuramate:L-alanine ligase (ADP-forming), EC 6.3.2.8
   ATP + L-Alanine + UDP-MurNAc → ADP + Phosphate + H+ + UDP-N-acetylmuramoyl-L-alanine  (cytosol)

Genes: 337330_._9_._peg_._1424, 337330_._9_._peg_._1489, 337330_._9_._peg_._1409

Subsystem: D-Glutamine and D-glutamate metabolism